output_orthofinder_from_ec042 (PaulineGHG/aucomana): superpathway of adenosylcobalamin salvage from cobinamide I
Organism: an organism or community that the file does not name
5 reactions and 4 genes.

1. bifunctional adenosylcobalamin biosynthesis protein [includes adenosylcobinamide kinase; adenosylcobinamide-phosphate guanylyltransferase]
   adenosylcobinamide + ATP -> H+ + adenosyl-cobinamide phosphate + ADP  (cytosol)
   Genes: ECIAI1_2074

2. bifunctional adenosylcobalamin biosynthesis protein [includes adenosylcobinamide kinase; adenosylcobinamide-phosphate guanylyltransferase]
   H+ + adenosyl-cobinamide phosphate + GTP -> adenosylcobinamide-GDP + diphosphate  (cytosol)
   Genes: ECIAI1_2074

3. cobalamin synthase
   adenosylcobinamide-GDP + α-ribazole 5'-phosphate -> adenosylcobalamin 5'-phosphate + GMP + H+  (cytosol)
   Genes: ECIAI1_2073

4. alpha-ribazole phosphatase
   adenosylcobalamin 5'-phosphate + H2O -> adenosylcobalamin + phosphate  (cytosol)
   Genes: ECIAI1_0622

5. Nicotinate-nucleotide--dimethylbenzimidazole phosphoribosyltransferase
   β-nicotinate D-ribonucleotide + 5,6-dimethylbenzimidazole -> α-ribazole 5'-phosphate + nicotinate + H+  (cytosol)
   Genes: ECIAI1_2072